Path2Models BMID000000141505: Synthesis and degradation of ketone bodies
Organism: Citrobacter koseri (strain ATCC BAA-895 / CDC 4225-83 / SGSC4696)
1 reaction and 2 genes.
The model assigns no subsystems; reactions are grouped by the KEGG pathway of their KEGG reaction, so a group may be only a fragment of its pathway. Arrows are two-way because the pipeline did not curate directions.

1. Acetyl-CoA:acetyl-CoA C-acetyltransferase, EC 2.3.1.16, 2.3.1.9
   CoA + acetoacetyl-CoA(4-) <=> 2 acetyl-CoA(4-)  (intracellular)
   Genes: CKO_RS02410 or CKO_RS18025
   KEGG R00238